# Metabolic pathways - Scytonema sp. HK-05 (part 5 of 7)
KEGG pathway scyt01100
Organism: Scytonema sp. HK-05 (Prokaryotes > Bacteria > Cyanobacteriota > Scytonema)
The steps and any description are KEGG's general ones. This genome's genes are matched to them by orthology.

Further reactions:
* 7,8-Dihydroneopterin 3'-triphosphate <=> 6-Pyruvoyltetrahydropterin. 7,8-Dihydroneopterin 3'-triphosphate <=> 6-Pyruvoyltetrahydropterin + Triphosphate (R04286, EC 4.2.3.12). Catalysed by 6-pyruvoyltetrahydropterin/6-carboxytetrahydropterin synthase: SAMD_60860.
* L-Tryptophan <=> IPA imine. L-Tryptophan + Oxygen <=> IPA imine + Hydrogen peroxide (R11119, EC 1.4.3.-). Catalysed by tryptophan oxidase StaO: SAMD_82660.
* IPA imine <=> Chromopyrrolate. 2 IPA imine <=> Chromopyrrolate (R11120). Catalysed by chromopyrrolic acid synthase: rebD (SAMD_66630).
* Chromopyrrolate <=> K-252c. Chromopyrrolate + 2 Oxygen + 2 NADH + 3 H+ <=> K-252c + 2 CO2 + 3 H2O + 2 NAD+ (R11121, EC 1.13.12.-). Catalysed by cytochrome P450 StaP: SAMD_66600.
* L-Tyrosine <=> Tyramine. L-Tyrosine <=> Tyramine + CO2 (R00736, EC 4.1.1.28). Catalysed by aromatic-L-amino-acid/L-tryptophan decarboxylase: SAMD_60580.
* (2R)-O-Phospho-3-sulfolactate <=> (2R)-3-Sulfolactate. (2R)-O-Phospho-3-sulfolactate + H2O <=> (2R)-3-Sulfolactate + Orthophosphate (R05789, EC 3.1.3.71). Catalysed by 2-phosphosulfolactate phosphatase: SAMD_60570, SAMD_61860.
* (2R)-3-Sulfolactate <=> 3-Sulfopyruvate. (2R)-3-Sulfolactate + NAD+ <=> 3-Sulfopyruvate + NADH + H+ (R07136, EC 1.1.1.37). Catalysed by malate dehydrogenase: SAMD_24870.
* 3-(4-Hydroxyphenyl)pyruvate <=> Homogentisate. 3-(4-Hydroxyphenyl)pyruvate + Oxygen <=> Homogentisate + CO2 (R02521, EC 1.13.11.27). Catalysed by 4-hydroxyphenylpyruvate dioxygenase: SAMD_51370.
* 4-Maleylacetoacetate <=> 4-Fumarylacetoacetate (R03181, EC 5.2.1.2). Catalysed by maleylacetoacetate isomerase: maiA (SAMD_11480).
* 3-Oxopropanoate <=> Acetyl-CoA. 3-Oxopropanoate + CoA + NAD+ <=> Acetyl-CoA + CO2 + NADH + H+ (R00705, EC 1.2.1.18, 1.2.1.27). Catalysed by malonate-semialdehyde dehydrogenase (acetylating) / methylmalonate-semialdehyde dehydrogenase: SAMD_13830.
* 3-Oxopropanoate <=> Acetyl-CoA. 3-Oxopropanoate + CoA + NADP+ <=> Acetyl-CoA + CO2 + NADPH + H+ (R00706, EC 1.2.1.18). Catalysed by malonate-semialdehyde dehydrogenase (acetylating) / methylmalonate-semialdehyde dehydrogenase: SAMD_13830.
* L-Serine <=> Pyruvate. L-Serine <=> Pyruvate + Ammonia (R00220, EC 4.3.1.19). Catalysed by threonine dehydratase: SAMD_65210.
* 3-Aminopropanal <=> beta-Alanine. 3-Aminopropanal + NAD+ + H2O <=> beta-Alanine + NADH + H+ (R00904, EC 1.2.1.3). Catalysed by aldehyde dehydrogenase (NAD+): SAMD_14210, SAMD_15000.
* D-Glucose 1-phosphate <=> CDP-glucose. CTP + D-Glucose 1-phosphate <=> Diphosphate + CDP-glucose (R00956, EC 2.7.7.33). Catalysed by glucose-1-phosphate cytidylyltransferase: SAMD_46100, SAMD_63360.
* L-Histidine <=> Hercynine. L-Histidine + 3 S-Adenosyl-L-methionine + H+ <=> Hercynine + 3 S-Adenosyl-L-homocysteine (R01169, EC 2.1.1.44). Catalysed by L-histidine Nalpha-methyltransferase: SAMD_09700.
* Decaprenol phosphate + UDP-N-acetyl-D-glucosamine <=> GlcNAc-pyrophosphoryldecaprenol. UDP-N-acetyl-D-glucosamine + Decaprenol phosphate <=> UMP + GlcNAc-pyrophosphoryldecaprenol (R12075, EC 2.7.8.35). Catalysed by UDP-GlcNAc:undecaprenyl-phosphate/decaprenyl-phosphate GlcNAc-1-phosphate transferase: SAMD_30330, SAMD_67950.
* 1D-myo-Inositol 3-phosphate <=> myo-Inositol. 1D-myo-Inositol 3-phosphate + H2O <=> myo-Inositol + Orthophosphate (R01187, EC 3.1.3.25). Catalysed by myo-inositol-1(or 4)-monophosphatase: SAMD_02410, SAMD_49180.
* 5-Hydroxy-L-tryptophan <=> Serotonin. 5-Hydroxy-L-tryptophan <=> Serotonin + CO2 (R02701, EC 4.1.1.28). Catalysed by aromatic-L-amino-acid/L-tryptophan decarboxylase: SAMD_60580.
* L-Arginine <=> Guanidinoacetate. L-Arginine + Glycine <=> L-Ornithine + Guanidinoacetate (R00565, EC 2.1.4.1). Catalysed by glycine amidinotransferase: SAMD_79430.
* (S)-Malate <=> Pyruvate + CO2. (S)-Malate + NADP+ <=> Pyruvate + CO2 + NADPH + H+ (R00216, EC 1.1.1.40). Catalysed by malate dehydrogenase (oxaloacetate-decarboxylating)(NADP+): SAMD_76010, SAMD_78540.
* Catechol <=> cis,cis-Muconate. Catechol + Oxygen <=> cis,cis-Muconate (R00817, EC 1.13.11.1). Catalysed by catechol 1,2-dioxygenase: SAMD_79980.
* 2,5-Dioxopentanoate <=> 2-Oxoglutarate. 2,5-Dioxopentanoate + NADP+ + H2O <=> 2-Oxoglutarate + NADPH + H+ (R00264, EC 1.2.1.3). Catalysed by aldehyde dehydrogenase (NAD+): SAMD_14210, SAMD_15000.
* (S)-1-Pyrroline-5-carboxylate <=> L-Proline. L-Proline + NAD+ <=> (S)-1-Pyrroline-5-carboxylate + NADH + H+ (R01248, EC 1.5.1.2). Catalysed by pyrroline-5-carboxylate reductase: SAMD_20050.
* D-glycero-alpha-D-manno-Heptose 1,7-bisphosphate <=> D-glycero-alpha-D-manno-Heptose 1-phosphate. D-glycero-alpha-D-manno-Heptose 1,7-bisphosphate + H2O <=> D-glycero-alpha-D-manno-Heptose 1-phosphate + Orthophosphate (R09771, EC 3.1.3.83). Catalysed by D-glycero-D-manno-heptose 1,7-bisphosphate phosphatase: SAMD_32930, SAMD_75560.
* beta-Carotene <=> Echinenone. beta-Carotene + 2 Reduced acceptor + 2 Oxygen <=> Echinenone + 2 Acceptor + 3 H2O (R05345, EC 1.14.99.63). Catalysed by beta-carotene/zeaxanthin 4-ketolase: SAMD_33750.
* Echinenone <=> Canthaxanthin. Echinenone + 2 Reduced acceptor + 2 Oxygen <=> Canthaxanthin + 2 Acceptor + 3 H2O (R07563, EC 1.14.99.63). Catalysed by beta-carotene/zeaxanthin 4-ketolase: SAMD_33750.
* 1,6-Anhydro-N-acetyl-beta-muramate <=> N-Acetylmuramic acid 6-phosphate. ATP + 1,6-Anhydro-N-acetyl-beta-muramate + H2O <=> ADP + N-Acetylmuramic acid 6-phosphate (R12755, EC 2.7.1.170). Catalysed by anhydro-N-acetylmuramic acid kinase: SAMD_06780.
* L-Arogenate <=> L-Tyrosine. L-Arogenate + NADP+ <=> L-Tyrosine + CO2 + NADPH + H+ (R00733, EC 1.3.1.78). Catalysed by arogenate dehydrogenase (NADP+): SAMD_44840.
* Toluene <=> Benzyl alcohol. Benzyl alcohol + 2 Oxidized ferredoxin + H2O <=> Toluene + Oxygen + 2 Reduced ferredoxin + 2 H+ (R02550, EC 1.14.13.-). Catalysed by toluene monooxygenase system protein A: tmoA (SAMD_21820); toluene monooxygenase system protein B: tmoB (SAMD_21830); toluene monooxygenase system ferredoxin subunit: SAMD_21840; toluene monooxygenase system protein D: tmoD (SAMD_21850); toluene monooxygenase system protein E: tmoE (SAMD_21860).
* Phosphatidate <=> CDP-diacylglycerol. CTP + Phosphatidate <=> Diphosphate + CDP-diacylglycerol (R01799, EC 2.7.7.41). Catalysed by phosphatidate cytidylyltransferase: SAMD_22820.
* L-Arogenate <=> L-Phenylalanine. L-Arogenate <=> L-Phenylalanine + H2O + CO2 (R00691, EC 4.2.1.51). Catalysed by prephenate dehydratase: SAMD_24170.
* UDP-glucuronate <=> UDP-D-xylose. UDP-glucuronate <=> UDP-D-xylose + CO2 (R01384, EC 4.1.1.35). Catalysed by UDP-glucuronate decarboxylase: SAMD_26090.
* GDP-4-dehydro-6-deoxy-D-mannose <=> GDP-L-fucose. GDP-L-fucose + NADP+ <=> GDP-4-dehydro-6-deoxy-D-mannose + NADPH + H+ (R05692, EC 1.1.1.271). Catalysed by GDP-L-fucose synthase: SAMD_29230.
* UDP-N-acetyl-alpha-D-glucosamine <=> UDP-N-acetyl-D-mannosamine (R00420, EC 5.1.3.14). Catalysed by UDP-N-acetylglucosamine 2-epimerase (non-hydrolysing): SAMD_02470.
* Hexadecanoic acid <=> Palmitoyl-CoA. ATP + Hexadecanoic acid + CoA <=> AMP + Palmitoyl-CoA + Diphosphate (R01280, EC 6.2.1.3). Catalysed by long-chain-fatty-acid---CoA ligase: SAMD_31130, SAMD_63880.
* Ubiquinone + NADH + H+ => Ubiquinol + NAD+. Ubiquinone + NADH + H+ + 4 H+ <=> Ubiquinol + NAD+ + 4 H+ (R11945, EC 7.1.1.2). Catalysed by NAD(P)H-quinone oxidoreductase subunit 1: SAMD_30910; NAD(P)H-quinone oxidoreductase subunit 2: SAMD_07950; NAD(P)H-quinone oxidoreductase subunit 3: SAMD_33300; NAD(P)H-quinone oxidoreductase subunit 4: SAMD_34710, SAMD_36480, SAMD_37280, SAMD_54870; NAD(P)H-quinone oxidoreductase subunit 4L: SAMD_30880; NAD(P)H-quinone oxidoreductase subunit 5: SAMD_34700, SAMD_36490, SAMD_54850; NAD(P)H-quinone oxidoreductase subunit 6: ndhG (SAMD_30890); NAD(P)H-quinone oxidoreductase subunit H: SAMD_40820; NAD(P)H-quinone oxidoreductase subunit I: SAMD_30900; NAD(P)H-quinone oxidoreductase subunit J: SAMD_33280; NAD(P)H-quinone oxidoreductase subunit K: SAMD_11570, SAMD_33290, SAMD_67080; NAD(P)H-quinone oxidoreductase subunit L: ictA (SAMD_30020); NAD(P)H-quinone oxidoreductase subunit M: SAMD_28870; NAD(P)H-quinone oxidoreductase subunit N: SAMD_37730.
* D-Ribose 5-phosphate <=> 5-Phospho-alpha-D-ribose 1-diphosphate. ATP + D-Ribose 5-phosphate <=> AMP + 5-Phospho-alpha-D-ribose 1-diphosphate (R01049, EC 2.7.6.1). Catalysed by ribose-phosphate pyrophosphokinase: SAMD_35340, SAMD_60050.
* Plastoquinol + Oxidized plastocyanin => Plastoquinone + Reduced plastocyanin. Plastoquinol + 2 Oxidized plastocyanin + 2 H+ <=> Plastoquinone + 2 Reduced plastocyanin + 4 H+ (R03817, EC 7.1.1.6). Catalysed by cytochrome b6-f complex iron-sulfur subunit: petC (SAMD_15830).
* Plastoquinone + H2O => Plastoquinol + Oxygen. 2 H2O + 2 Plastoquinone + 4 hn <=> Oxygen + 2 Plastoquinol (R09503, EC 1.10.3.9). Catalysed by photosystem II P680 reaction center D1 protein: psbAIII_1 (SAMD_00090), psbAIII_2 (SAMD_33650), SAMD_36050, psbAIII_3 (SAMD_75380); photosystem II P680 reaction center D2 protein: SAMD_26380, SAMD_60800.
* Reduced plastocyanin + Oxidized ferredoxin => Oxidized plastocyanin + Reduced ferredoxin. Reduced plastocyanin + Oxidized ferredoxin + hn <=> Oxidized plastocyanin + Reduced ferredoxin (R09542, EC 1.97.1.12). Catalysed by photosystem I P700 chlorophyll a apoprotein A1: SAMD_22000; photosystem I P700 chlorophyll a apoprotein A2: SAMD_21990; photosystem I iron-sulfur center: SAMD_43130.
* 2-Oxoadipate <=> Glutaryl-CoA. 2-Oxoadipate + CoA + NAD+ <=> Glutaryl-CoA + CO2 + NADH + H+ (R01933, EC 1.2.1.-). Catalysed by dihydrolipoyl dehydrogenase: SAMD_48210.
* Malonyl-[acyl-carrier protein] + Hexadecanoyl-[acp] <=> 3-Oxostearoyl-[acp]. Hexadecanoyl-[acp] + Malonyl-[acyl-carrier protein] <=> 3-Oxostearoyl-[acp] + Acyl-carrier protein + CO2 (R07762, EC 2.3.1.179). Catalysed by 3-oxoacyl-[acyl-carrier-protein] synthase II: SAMD_26410, SAMD_68330.
* 3-Oxostearoyl-[acp] <=> (3R)-3-Hydroxyoctadecanoyl-[acyl-carrier protein]. 3-Oxostearoyl-[acp] + NADPH + H+ <=> (3R)-3-Hydroxyoctadecanoyl-[acyl-carrier protein] + NADP+ (R07763, EC 1.1.1.100). Catalysed by 3-oxoacyl-[acyl-carrier protein] reductase: SAMD_18950, SAMD_18980, SAMD_19190, SAMD_34400, SAMD_65710, fabG_2, SAMD_70030, SAMD_71760, SAMD_80810, SAMD_80880.
* (3R)-3-Hydroxyoctadecanoyl-[acyl-carrier protein] <=> (2E)-Octadecenoyl-[acp]. (3R)-3-Hydroxyoctadecanoyl-[acyl-carrier protein] <=> (2E)-Octadecenoyl-[acp] + H2O (R07764, EC 2.3.1.-, 4.2.1.-). Catalysed by 3-hydroxyacyl-[acyl-carrier-protein] dehydratase: SAMD_37430.
* (2E)-Octadecenoyl-[acp] <=> Octadecanoyl-[acyl-carrier protein]. (2E)-Octadecenoyl-[acp] + NADH + H+ <=> Octadecanoyl-[acyl-carrier protein] + NAD+ (R07765, EC 1.3.1.9). Catalysed by enoyl-[acyl-carrier protein] reductase I: SAMD_42880.
* Octanoic acid <=> [Lipoyl-carrier protein E2]-N6-octanoyl-L-lysine. ATP + Octanoic acid + Lipoyl-carrier protein E2 <=> [Lipoyl-carrier protein E2]-N6-octanoyl-L-lysine + AMP + Diphosphate (R12429, EC 6.3.1.20). Catalysed by lipoate---protein ligase: SAMD_09440.
* Retinol <=> Retinal. Retinol + NAD+ <=> Retinal + NADH + H+ (R02124, EC 1.1.1.1). Catalysed by S-(hydroxymethyl)glutathione dehydrogenase / alcohol dehydrogenase: SAMD_36920; alcohol dehydrogenase, propanol-preferring: SAMD_43340.
* Zeaxanthin <=> Adonixanthin. Zeaxanthin + 2 Reduced acceptor + 2 Oxygen <=> Adonixanthin + 2 Acceptor + 3 H2O (R07571, EC 1.14.99.64). Catalysed by beta-carotene/zeaxanthin 4-ketolase: SAMD_33750.
* Adonixanthin <=> Astaxanthin. Adonixanthin + 2 Reduced acceptor + 2 Oxygen <=> Astaxanthin + 2 Acceptor + 3 H2O (R07573, EC 1.14.99.64). Catalysed by beta-carotene/zeaxanthin 4-ketolase: SAMD_33750.
* beta-Carotene <=> Echinenone (R12179). Catalysed by beta-carotene ketolase (CrtO type): SAMD_54990.
* Echinenone <=> Canthaxanthin (R12180). Catalysed by beta-carotene ketolase (CrtO type): SAMD_54990.
* CoA <=> Acyl-carrier protein. CoA + Apo-[acyl-carrier protein] <=> Adenosine 3',5'-bisphosphate + Acyl-carrier protein (R01625, EC 2.7.8.-). Catalysed by 4'-phosphopantetheinyl transferase: SAMD_61480.
* Malonyl-CoA <=> 3-Hydroxyhexadeca-4,6,8,10,12,14-hexaenoyl-[acp]. 8 Malonyl-CoA + 7 NADPH + 7 H+ + Acyl-carrier protein <=> 3-Hydroxyhexadeca-4,6,8,10,12,14-hexaenoyl-[acp] + 8 CoA + 8 CO2 + 6 H2O + 7 NADP+ (R11435). Catalysed by enediyne polyketide synthase: SAMD_50250.
* 3-Oxopropanoate <=> beta-Alanine. beta-Alanine + 2-Oxoglutarate <=> 3-Oxopropanoate + L-Glutamate (R00908, EC 2.6.1.19). Catalysed by 4-aminobutyrate aminotransferase: SAMD_62350, SAMD_62380.
* 2,5-Dichloro-4-oxohex-2-enedioate <=> 2,5-Dichloro-carboxymethylenebut-2-en-4-olide. 2,5-Dichloro-carboxymethylenebut-2-en-4-olide + H2O <=> 2,5-Dichloro-4-oxohex-2-enedioate (R06835, EC 3.1.1.45). Catalysed by carboxymethylenebutenolidase: SAMD_02820, SAMD_11350, SAMD_14060, SAMD_18430, SAMD_66020, SAMD_66040, SAMD_72220, SAMD_81280.
* Fumarate <=> L-Aspartate. L-Aspartate <=> Fumarate + Ammonia (R00490, EC 4.3.1.1). Catalysed by aspartate ammonia-lyase: SAMD_29160.
* L-Glutamate <=> L-Glutamine. L-Glutamine + H2O <=> L-Glutamate + Ammonia (R00256, EC 3.5.1.2, 6.3.5.5). Catalysed by glutaminase: SAMD_22050, SAMD_38540; carbamoyl-phosphate synthase large subunit: carB; carbamoyl-phosphate synthase small subunit: SAMD_62260; phosphoribosylformylglycinamidine synthase subunit PurQ / glutaminase: SAMD_49750.
* L-Glutamate <=> D-Glutamate (R00260, EC 5.1.1.3). Catalysed by glutamate racemase: SAMD_31620.
* L-Glutamate <=> (S)-1-Pyrroline-5-carboxylate. (S)-1-Pyrroline-5-carboxylate + NAD+ + 2 H2O <=> L-Glutamate + NADH + H+ (R00707, EC 1.2.1.88). Catalysed by RHH-type transcriptional regulator, proline utilization regulon repressor / proline dehydrogenase / delta 1-pyrroline-5-carboxylate dehydrogenase: SAMD_64760.
* 2-Oxoglutarate <=> L-Glutamate. L-Glutamate + NAD+ + H2O <=> 2-Oxoglutarate + Ammonia + NADH + H+ (R00243, EC 1.4.1.3). Catalysed by glutamate dehydrogenase (NAD(P)+): SAMD_26590.
* Glycine + 2-Oxoglutarate <=> Glyoxylate + L-Glutamate. Glycine + H2O + Oxygen <=> Glyoxylate + Ammonia + Hydrogen peroxide (R00366, EC 1.4.3.3). Catalysed by D-amino-acid oxidase: aao (SAMD_20300).
* (4R)-4-Hydroxy-2-oxoglutarate <=> L-erythro-4-Hydroxyglutamate. L-erythro-4-Hydroxyglutamate + 2-Oxoglutarate <=> (4R)-4-Hydroxy-2-oxoglutarate + L-Glutamate (R05052, EC 2.6.1.1). Catalysed by aspartate aminotransferase: SAMD_55670.
* L-erythro-4-Hydroxyglutamate <=> L-1-Pyrroline-3-hydroxy-5-carboxylate. L-1-Pyrroline-3-hydroxy-5-carboxylate + NAD+ + 2 H2O <=> L-erythro-4-Hydroxyglutamate + NADH + H+ (R04444, EC 1.2.1.88). Catalysed by RHH-type transcriptional regulator, proline utilization regulon repressor / proline dehydrogenase / delta 1-pyrroline-5-carboxylate dehydrogenase: SAMD_64760.
* L-erythro-4-Hydroxyglutamate <=> L-1-Pyrroline-3-hydroxy-5-carboxylate. L-1-Pyrroline-3-hydroxy-5-carboxylate + NADP+ + 2 H2O <=> L-erythro-4-Hydroxyglutamate + NADPH + H+ (R04445, EC 1.2.1.88). Catalysed by RHH-type transcriptional regulator, proline utilization regulon repressor / proline dehydrogenase / delta 1-pyrroline-5-carboxylate dehydrogenase: SAMD_64760.
* L-erythro-4-Hydroxyglutamate <=> L-4-Hydroxyglutamate semialdehyde. L-erythro-4-Hydroxyglutamate + NADH + H+ <=> L-4-Hydroxyglutamate semialdehyde + NAD+ + H2O (R05051, EC 1.2.1.88). Catalysed by RHH-type transcriptional regulator, proline utilization regulon repressor / proline dehydrogenase / delta 1-pyrroline-5-carboxylate dehydrogenase: SAMD_64760.
* Glyoxylate <=> Glycolate. Glycolate + Acceptor <=> Glyoxylate + Reduced acceptor (R00476, EC 1.1.99.14). Catalysed by glycolate dehydrogenase FAD-linked subunit: SAMD_27530; glycolate dehydrogenase FAD-binding subunit: glcE; glycolate dehydrogenase iron-sulfur subunit: SAMD_55490.
* L-Serine + Glyoxylate <=> Glycine + Hydroxypyruvate. L-Serine + Pyruvate <=> Hydroxypyruvate + L-Alanine (R00585, EC 2.6.1.51). Catalysed by alanine-glyoxylate transaminase / serine-glyoxylate transaminase / serine-pyruvate transaminase: SAMD_52940.
* Glycine <=> L-Threonine. L-Threonine <=> Glycine + Acetaldehyde (R00751, EC 4.1.2.48). Catalysed by threonine aldolase: SAMD_23680.
* alpha-Aminopropiononitrile <=> Alanine. alpha-Aminopropiononitrile + 2 H2O <=> Alanine + Ammonia (R03542, EC 3.5.5.1). Catalysed by nitrilase: merR (SAMD_70360).
* gamma-Amino-gamma-cyanobutanoate <=> Glutamate. gamma-Amino-gamma-cyanobutanoate + 2 H2O <=> Glutamate + Ammonia (R01887, EC 3.5.5.1). Catalysed by nitrilase: merR.
* L-Aspartate <=> N-Acetyl-L-aspartate. N-Acetyl-L-aspartate + H2O <=> Acetate + L-Aspartate (R00488, EC 3.5.1.15). Catalysed by aspartoacylase: SAMD_11290, SAMD_74930.
* Acetate <=> Acetyl adenylate. ATP + Acetate <=> Diphosphate + Acetyl adenylate (R00316, EC 6.2.1.1). Catalysed by acetyl-CoA synthetase: SAMD_30350.
* Acetyl adenylate <=> Acetyl-CoA. Acetyl adenylate + CoA <=> AMP + Acetyl-CoA (R00236, EC 6.2.1.1). Catalysed by acetyl-CoA synthetase: SAMD_30350.
* Acetaldehyde <=> Acetate. Acetaldehyde + NAD+ + H2O <=> Acetate + NADH + H+ (R00710, EC 1.2.1.3). Catalysed by aldehyde dehydrogenase (NAD+): SAMD_14210, SAMD_15000.
* Acetyl phosphate <=> Acetate. Acetyl phosphate + H2O <=> Acetate + Orthophosphate (R00317, EC 3.6.1.7). Catalysed by acylphosphatase: SAMD_43350, SAMD_79280.
* Pyruvate <=> (S)-Lactate. (S)-Lactate + NAD+ <=> Pyruvate + NADH + H+ (R00703, EC 1.1.1.27). Catalysed by L-lactate dehydrogenase: SAMD_63030, SAMD_70010.
* L-Cysteate <=> 3-Sulfopyruvate. L-Cysteate + 2-Oxoglutarate <=> 3-Sulfopyruvate + L-Glutamate (R02433, EC 2.6.1.1). Catalysed by aspartate aminotransferase: SAMD_55670.
* D-Alanine <=> D-Alanyl-D-alanine. ATP + 2 D-Alanine <=> ADP + Orthophosphate + D-Alanyl-D-alanine (R01150, EC 6.3.2.4). Catalysed by D-alanine-D-alanine ligase: ddl (SAMD_13690).
* Pyruvate <=> Mercaptopyruvate. Mercaptopyruvate + Thioredoxin <=> Hydrogen sulfide + Pyruvate + Thioredoxin disulfide (R03105, EC 2.8.1.2). Catalysed by thiosulfate/3-mercaptopyruvate sulfurtransferase: SAMD_12940, SAMD_27300.
* 3-Sulfinylpyruvate <=> 3-Sulfino-L-alanine. 3-Sulfino-L-alanine + 2-Oxoglutarate <=> 3-Sulfinylpyruvate + L-Glutamate (R02619, EC 2.6.1.1). Catalysed by aspartate aminotransferase: SAMD_55670.
* L-Cysteine + [Enzyme]-cysteine <=> [Enzyme]-S-sulfanylcysteine. [Enzyme]-cysteine + L-Cysteine <=> [Enzyme]-S-sulfanylcysteine + L-Alanine (R07460, EC 2.8.1.7). Catalysed by cysteine desulfurase: SAMD_01410, SAMD_18600, SAMD_20570.
* Mercaptopyruvate <=> L-Cysteine. L-Cysteine + 2-Oxoglutarate <=> Mercaptopyruvate + Glutamate (R00896, EC 2.6.1.1). Catalysed by aspartate aminotransferase: SAMD_55670.
* Phosphoenolpyruvate <=> Pyruvate. Nucleoside triphosphate + Pyruvate <=> NDP + Phosphoenolpyruvate (R02320, EC 2.7.1.40). Catalysed by pyruvate kinase: SAMD_17650.
* Oxaloacetate <=> L-Aspartate. L-Aspartate + H2O + Oxygen <=> Oxaloacetate + Ammonia + Hydrogen peroxide (R00357, EC 1.4.3.16). Catalysed by L-aspartate oxidase: SAMD_07230.
* Glyoxylate <=> Glycolate. Glycolate + NAD+ <=> Glyoxylate + NADH + H+ (R00717, EC 1.1.1.26). Catalysed by glyoxylate reductase: SAMD_38610.
* 2-Oxoglutarate <=> Succinyl-CoA. 2-Oxoglutarate + CoA + NAD+ <=> Succinyl-CoA + CO2 + NADH + H+ (R08549, EC 1.2.1.105). Catalysed by dihydrolipoyl dehydrogenase: SAMD_48210.
* D-Glutamate <=> D-Glutamine. D-Glutamine + H2O <=> D-Glutamate + Ammonia (R01579, EC 3.5.1.2). Catalysed by glutaminase: SAMD_22050, SAMD_38540; phosphoribosylformylglycinamidine synthase subunit PurQ / glutaminase: SAMD_49750.
* trans,trans-Farnesyl diphosphate <=> Squalene. 2 trans,trans-Farnesyl diphosphate + NADPH + H+ <=> Squalene + 2 Diphosphate + NADP+ (R06223, EC 2.5.1.21). Catalysed by farnesyl-diphosphate farnesyltransferase: SAMD_37120, SAMD_46750.
* trans,trans-Farnesyl diphosphate <=> (1E,4S,5E,7R)-Germacra-1(10),5-dien-11-ol. trans,trans-Farnesyl diphosphate + H2O <=> (1E,4S,5E,7R)-Germacra-1(10),5-dien-11-ol + Diphosphate (R07647, EC 4.2.3.22). Catalysed by germacradienol/geosmin synthase: SAMD_63780.
* (S)-3-Hydroxyisobutyrate <=> (S)-Methylmalonate semialdehyde. (S)-3-Hydroxyisobutyrate + NAD+ <=> (S)-Methylmalonate semialdehyde + NADH + H+ (R05066, EC 1.1.1.31). Catalysed by 3-hydroxyisobutyrate dehydrogenase: SAMD_40860.
* (S)-Methylmalonate semialdehyde <=> Propanoyl-CoA. (S)-Methylmalonate semialdehyde + CoA + NAD+ <=> Propanoyl-CoA + CO2 + NADH + H+ (R00935, EC 1.2.1.27). Catalysed by malonate-semialdehyde dehydrogenase (acetylating) / methylmalonate-semialdehyde dehydrogenase: SAMD_13830.
* (S)-Methylmalonate semialdehyde <=> Methylmalonate. (S)-Methylmalonate semialdehyde + NAD+ + H2O <=> Methylmalonate + NADH + H+ (R03869, EC 1.2.1.3). Catalysed by aldehyde dehydrogenase (NAD+): SAMD_14210, SAMD_15000.
* Phenylpyruvate <=> 2-Hydroxyphenylacetate. Phenylpyruvate + Oxygen <=> 2-Hydroxyphenylacetate + CO2 (R01372, EC 1.13.11.27). Catalysed by 4-hydroxyphenylpyruvate dioxygenase: SAMD_51370.
* Phenylpyruvate <=> 2-Hydroxy-3-phenylpropenoate (R01378, EC 5.3.2.1). Catalysed by phenylpyruvate tautomerase: SAMD_25110.
* Phenylpyruvate <=> 2-Benzylmalic acid. Phenylpyruvate + Acetyl-CoA + H2O <=> 2-Benzylmalic acid + CoA (R10500, EC 2.3.3.-). Catalysed by benzylmalate synthase: SAMD_79480.
* 2-Benzylmalic acid <=> 3-Benzylmalic acid (R10501, EC 4.2.1.-). Catalysed by 3-benzylmalate isomerase: SAMD_79600.
* 3-Benzylmalic acid <=> 2-Oxo-4-phenylbutyric acid. 3-Benzylmalic acid + NAD+ <=> 2-Oxo-4-phenylbutyric acid + CO2 + NADH + H+ (R10502, EC 1.1.1.-). Catalysed by 3-benzylmalate dehydrogenase: SAMD_79610.
* 2-Phenylacetamide <=> Phenylacetic acid. 2-Phenylacetamide + H2O <=> Phenylacetic acid + Ammonia (R02540, EC 3.5.1.4). Catalysed by amidase: SAMD_26050, SAMD_42000.
* L-Phenylalanine <=> Phenethylamine. L-Phenylalanine <=> Phenethylamine + CO2 (R00699, EC 4.1.1.28). Catalysed by aromatic-L-amino-acid/L-tryptophan decarboxylase: SAMD_60580.
* L-Tyrosine + 3,4-Dihydroxy-L-phenylalanine <=> Dopaquinone. 3,4-Dihydroxy-L-phenylalanine + L-Tyrosine + Oxygen <=> Dopaquinone + 3,4-Dihydroxy-L-phenylalanine + H2O (R02078, EC 1.14.18.1). Catalysed by tyrosinase: SAMD_29630, SAMD_57720, SAMD_63740.
* 3-(4-Hydroxyphenyl)pyruvate <=> 2-Hydroxy-3-(4-hydroxyphenyl)propenoate (R03342, EC 5.3.2.1). Catalysed by phenylpyruvate tautomerase: SAMD_25110.
* (S)-4-Hydroxymandelate <=> 4-Hydroxyphenylglyoxylate. (S)-4-Hydroxymandelate + Oxygen <=> 4-Hydroxyphenylglyoxylate + Hydrogen peroxide (R06633, EC 1.1.3.46). Catalysed by 4-hydroxymandelate oxidase: SAMD_31110.
* Mandelonitrile <=> Prunasin. Prunasin + H2O <=> Mandelonitrile + D-Glucose (R02558, EC 3.2.1.21). Catalysed by beta-glucosidase: SAMD_29890; beta-glucosidase: SAMD_56630.
* Prunasin <=> Amygdalin. Prunasin + D-Glucose <=> Amygdalin + H2O (R02985, EC 3.2.1.21). Catalysed by beta-glucosidase: SAMD_29890; beta-glucosidase: SAMD_56630.
* Quercetin <=> Isoquercitrin. Isoquercitrin + H2O <=> Quercetin + beta-D-Glucose (R13065, EC 3.2.1.21). Catalysed by beta-glucosidase: SAMD_29890; beta-glucosidase: SAMD_56630.
* Itaconate <=> Itaconyl-CoA. ATP + Itaconate + CoA <=> ADP + Orthophosphate + Itaconyl-CoA (R02404, EC 6.2.1.5). Catalysed by succinyl-CoA synthetase alpha subunit: SAMD_21160; succinyl-CoA synthetase beta subunit: SAMD_21150.
* D-Fructose 6-phosphate <=> D-Fructose 1,6-bisphosphate. Diphosphate + D-Fructose 6-phosphate <=> Orthophosphate + D-Fructose 1,6-bisphosphate (R00764, EC 2.7.1.90). Catalysed by ATP-dependent phosphofructokinase / diphosphate-dependent phosphofructokinase: SAMD_04600.
* D-Ribulose 5-phosphate <=> D-Ribulose. ATP + D-Ribulose <=> ADP + D-Ribulose 5-phosphate (R01526, EC 2.7.1.47). Catalysed by D-ribulokinase: SAMD_43800.
* GTP <=> Guanosine 3'-diphosphate 5'-triphosphate. ATP + GTP <=> AMP + Guanosine 3'-diphosphate 5'-triphosphate (R00429, EC 2.7.6.5). Catalysed by GTP diphosphokinase / guanosine-3',5'-bis(diphosphate) 3'-diphosphatase: SAMD_26610, SAMD_65080.
* Guanosine 3'-diphosphate 5'-triphosphate <=> Guanosine 3',5'-bis(diphosphate). Guanosine 3'-diphosphate 5'-triphosphate + H2O <=> Guanosine 3',5'-bis(diphosphate) + Orthophosphate (R03409, EC 3.6.1.11, 3.6.1.40). Catalysed by exopolyphosphatase / guanosine-5'-triphosphate,3'-diphosphate pyrophosphatase: SAMD_11630.
* Guanosine 3',5'-bis(diphosphate) <=> GDP. Guanosine 3',5'-bis(diphosphate) + H2O <=> GDP + Diphosphate (R00336, EC 3.1.7.2). Catalysed by GTP diphosphokinase / guanosine-3',5'-bis(diphosphate) 3'-diphosphatase: SAMD_26610, SAMD_65080.
* GDP <=> GTP. GTP + Pyruvate <=> GDP + Phosphoenolpyruvate (R00430, EC 2.7.1.40). Catalysed by pyruvate kinase: SAMD_17650.
* GTP <=> 3',5'-Cyclic GMP. GTP <=> 3',5'-Cyclic GMP + Diphosphate (R00434, EC 4.6.1.1). Catalysed by adenylate cyclase: SAMD_37380, SAMD_50110, SAMD_50210, SAMD_53050, cyaB2 (SAMD_69160).
* Xanthosine 5'-phosphate <=> Xanthosine. Xanthosine 5'-phosphate + H2O <=> Xanthosine + Orthophosphate (R02719, EC 3.1.3.5). Catalysed by 5'/3'-nucleotidase: SAMD_13060, SAMD_50420.
* GTP <=> dGTP. dGTP + Thioredoxin disulfide + H2O <=> GTP + Thioredoxin (R02020, EC 1.17.4.2). Catalysed by ribonucleotide reductase, class II: SAMD_33870.
* dGTP <=> dGMP. dGTP + H2O <=> dGMP + Diphosphate (R01855, EC 3.6.1.-). Catalysed by XTP/dITP diphosphohydrolase: SAMD_52510.
* Deoxyguanosine <=> dGMP. dGMP + H2O <=> Deoxyguanosine + Orthophosphate (R01968, EC 3.1.3.5). Catalysed by 5'/3'-nucleotidase: SAMD_13060, SAMD_50420.
* Tetrahydrofolate <=> 10-Formyltetrahydrofolate. 10-Formyltetrahydrofolate + H2O <=> Formate + Tetrahydrofolate (R00944, EC 3.5.1.10). Catalysed by formyltetrahydrofolate deformylase: purU (SAMD_53870).
* Folinic acid <=> 5,10-Methenyltetrahydrofolate. ATP + Folinic acid + H+ <=> ADP + Orthophosphate + 5,10-Methenyltetrahydrofolate (R02301, EC 6.3.3.2). Catalysed by 5-formyltetrahydrofolate cyclo-ligase: SAMD_29250.
* Tetrahydrofolate <=> 10-Formyltetrahydrofolate. L-Methionyl-tRNA + 10-Formyltetrahydrofolate <=> Tetrahydrofolate + N-Formylmethionyl-tRNA (R03940, EC 2.1.2.9). Catalysed by methionyl-tRNA formyltransferase: SAMD_43100.
* Tetrahydrofolate <=> 5,10-Methenyltetrahydrofolate. 5'-Phosphoribosylglycinamide + 5,10-Methenyltetrahydrofolate + H2O <=> 5'-Phosphoribosyl-N-formylglycinamide + Tetrahydrofolate (R04326, EC 2.1.2.2). Catalysed by phosphoribosylglycinamide formyltransferase 1: SAMD_05280.
* Methanethiol <=> Hydrogen sulfide. Methanethiol + Oxygen + H2O <=> Hydrogen sulfide + Formaldehyde + Hydrogen peroxide (R01851, EC 1.8.3.4). Catalysed by methanethiol oxidase: SAMD_58770.
* Thiosulfate <=> Sulfite. Thiosulfate + Cyanide ion <=> Sulfite + Thiocyanate (R01931, EC 2.8.1.1). Catalysed by thiosulfate/3-mercaptopyruvate sulfurtransferase: SAMD_12940, SAMD_27300.
* Sulfate <=> Adenylyl sulfate. ADP + Sulfate <=> Orthophosphate + Adenylyl sulfate (R00530, EC 2.7.7.5). Catalysed by sulfate adenylyltransferase (ADP) / ATP adenylyltransferase: SAMD_56480.
* Adenylyl sulfate <=> P1,P4-Bis(5'-adenosyl)tetraphosphate. Adenylyl sulfate + ATP <=> Sulfate + P1,P4-Bis(5'-adenosyl)tetraphosphate (R01618, EC 2.7.7.53). Catalysed by sulfate adenylyltransferase (ADP) / ATP adenylyltransferase: SAMD_56480.
* Adenosine <=> Adenine. Adenosine + Orthophosphate <=> Adenine + alpha-D-Ribose 1-phosphate (R01561, EC 2.4.2.1). Catalysed by purine-nucleoside/S-methyl-5'-thioadenosine phosphorylase / adenosine deaminase: SAMD_35220.
* AMP <=> Adenine. AMP + Diphosphate <=> Adenine + 5-Phospho-alpha-D-ribose 1-diphosphate (R00190, EC 2.4.2.7). Catalysed by adenine phosphoribosyltransferase: SAMD_12590.
* P1,P4-Bis(5'-adenosyl)tetraphosphate <=> ADP. ADP + ATP <=> Orthophosphate + P1,P4-Bis(5'-adenosyl)tetraphosphate (R00126, EC 2.7.7.53). Catalysed by sulfate adenylyltransferase (ADP) / ATP adenylyltransferase: SAMD_56480.
* ATP <=> 3',5'-Cyclic AMP. ATP <=> 3',5'-Cyclic AMP + Diphosphate (R00089, EC 4.6.1.1). Catalysed by adenylate cyclase: SAMD_37380, SAMD_50110, SAMD_50210, SAMD_53050, cyaB2.
* ATP <=> dATP. dATP + Thioredoxin disulfide + H2O <=> ATP + Thioredoxin (R02014, EC 1.17.4.2). Catalysed by ribonucleotide reductase, class II: SAMD_33870.
* dATP <=> dADP. dATP + Pyruvate <=> dADP + Phosphoenolpyruvate (R01138, EC 2.7.1.40). Catalysed by pyruvate kinase: SAMD_17650.
* dADP <=> dAMP. ATP + dAMP <=> ADP + dADP (R01547, EC 2.7.4.3). Catalysed by adenylate kinase: SAMD_10420, SAMD_37930.
* dAMP <=> Deoxyadenosine. dAMP + H2O <=> Deoxyadenosine + Orthophosphate (R02088, EC 3.1.3.5). Catalysed by 5'/3'-nucleotidase: SAMD_13060, SAMD_50420.
* Deoxyadenosine <=> Deoxyinosine. Deoxyadenosine + H2O <=> Deoxyinosine + Ammonia (R02556, EC 3.5.4.4). Catalysed by adenosine deaminase: SAMD_18720, SAMD_49510.
* Methanesulfonic acid <=> Sulfite. Methanesulfonic acid + NADH + H+ + Oxygen <=> Formaldehyde + NAD+ + Sulfite + H2O (R09513, EC 1.14.13.111). Catalysed by toluene monooxygenase system ferredoxin subunit: SAMD_21840.
* Methanesulfonic acid <=> Sulfite. Methanesulfonic acid + Reduced FMN + Oxygen <=> FMN + Sulfite + H2O + Formaldehyde (R10206, EC 1.14.14.34, 1.14.14.5). Catalysed by FMN reductase: SAMD_71490; alkanesulfonate monooxygenase: SAMD_71500, SAMD_71590, SAMD_71890, SAMD_72110.
* Cob(I)yrinate a,c diamide <=> Adenosyl cobyrinate a,c diamide. Cob(I)yrinate a,c diamide + ATP <=> Adenosyl cobyrinate a,c diamide + Triphosphate (R05220, EC 2.5.1.17). Catalysed by cob(I)alamin adenosyltransferase: SAMD_10410; cob(I)alamin adenosyltransferase: SAMD_05370, SAMD_74850.
* Phytyl diphosphate <=> Geranylgeranyl diphosphate. Geranylgeranyl diphosphate + 3 H+ + 3 NADPH <=> Phytyl diphosphate + 3 NADP+ (R02063, EC 1.3.1.83). Catalysed by geranylgeranyl diphosphate/geranylgeranyl-bacteriochlorophyllide a reductase: SAMD_68550.
* 1-(5'-Phosphoribosyl)-5-amino-4-imidazolecarboxamide <=> 5-Amino-4-imidazolecarboxyamide. 1-(5'-Phosphoribosyl)-5-amino-4-imidazolecarboxamide + Diphosphate <=> 5-Amino-4-imidazolecarboxyamide + 5-Phospho-alpha-D-ribose 1-diphosphate (R04378, EC 2.4.2.7). Catalysed by adenine phosphoribosyltransferase: SAMD_12590.
* Hypoxanthine <=> Adenine. Adenine + H2O <=> Hypoxanthine + Ammonia (R01244, EC 3.5.4.2). Catalysed by adenine deaminase: SAMD_20410.
* Dimethylallyl diphosphate <=> tRNA containing 6-isopentenyladenosine. Dimethylallyl diphosphate + tRNA adenine <=> Diphosphate + tRNA containing 6-isopentenyladenosine (R01122, EC 2.5.1.75). Catalysed by tRNA dimethylallyltransferase: SAMD_27500.
* 3-Methyl-2-oxobutanoic acid <=> L-Valine. L-Valine + Pyruvate <=> 3-Methyl-2-oxobutanoic acid + L-Alanine (R01215, EC 2.6.1.66). Catalysed by valine--pyruvate aminotransferase: SAMD_36930.
* 3-Methyl-2-oxobutanoic acid <=> L-Valine. L-Valine + H2O + NAD+ <=> 3-Methyl-2-oxobutanoic acid + Ammonia + NADH + H+ (R01434, EC 1.4.1.9). Catalysed by leucine dehydrogenase: SAMD_40530.
* (S)-3-Methyl-2-oxopentanoic acid <=> L-Isoleucine. L-Isoleucine + NAD+ + H2O <=> (S)-3-Methyl-2-oxopentanoic acid + Ammonia + NADH + H+ (R02196, EC 1.4.1.9). Catalysed by leucine dehydrogenase: SAMD_40530.
* D-Fructose <=> D-Fructose 6-phosphate. ATP + D-Fructose <=> ADP + D-Fructose 6-phosphate (R00760, EC 2.7.1.4). Catalysed by fructokinase: SAMD_12280.
* D-Fructose 1-phosphate <=> Glycerone phosphate. D-Fructose 1-phosphate <=> Glycerone phosphate + D-Glyceraldehyde (R02568, EC 4.1.2.13). Catalysed by fructose-bisphosphate aldolase, class II: SAMD_01180; fructose-bisphosphate aldolase, class I: SAMD_55690, SAMD_75940, SAMD_76490.
* beta-D-Glucose <=> beta-D-Glucose 6-phosphate. ATP + beta-D-Glucose <=> ADP + beta-D-Glucose 6-phosphate (R01600, EC 2.7.1.2). Catalysed by glucokinase: SAMD_15980; glucokinase: SAMD_12020, SAMD_52190.
* beta-D-Glucose <=> beta-D-Glucose 6-phosphate. Polyphosphate + beta-D-Glucose <=> Polyphosphate + beta-D-Glucose 6-phosphate (R02187, EC 2.7.1.63). Catalysed by polyphosphate glucokinase: SAMD_67650.
* CTP <=> CMP. CTP + H2O <=> CMP + Diphosphate (R00515, EC 3.6.1.-). Catalysed by nucleoside triphosphate pyrophosphatase: SAMD_36160.
* CMP <=> Cytidine. CMP + H2O <=> Cytidine + Orthophosphate (R00511, EC 3.1.3.5). Catalysed by 5'/3'-nucleotidase: SAMD_13060, SAMD_50420.
* Uracil <=> Cytosine. Cytosine + H2O <=> Uracil + Ammonia (R00974, EC 3.5.4.1). Catalysed by cytosine/creatinine deaminase: SAMD_04360.
* CDP <=> CMP. ATP + CMP <=> ADP + CDP (R00512, EC 2.7.4.25). Catalysed by pantoate ligase / CMP/dCMP kinase: SAMD_38520.
* CTP <=> dCTP. dCTP + Thioredoxin disulfide + H2O <=> CTP + Thioredoxin (R02022, EC 1.17.4.2). Catalysed by ribonucleotide reductase, class II: SAMD_33870.
* dCTP <=> dUTP. dCTP + H2O <=> dUTP + Ammonia (R02325, EC 3.5.4.13). Catalysed by dCTP deaminase: SAMD_10400.
